A KEGG organism pathway
Organism: Neophocaena asiaeorientalis asiaeorientalis (Yangtze finless porpoise) (Eukaryotes > Animals > Mammals > Artiodactyla) (part 6 of 13)
Projected from a reference pathway through KEGG orthologs, so not all of it need apply to this organism.

Reaction sequence 96
7. (GlcN)1 (Ino(acyl)-P)1 (Man)2 (EtN)1 (P)1 <=> (GlcN)1 (Ino(acyl)-P)1 (Man)3 (EtN)1 (P)1. Dolichyl phosphate D-mannose + G00148 <=> Dolichyl phosphate + G00149 (R05922, EC 2.4.1.-). Catalysed by GPI mannosyltransferase 3: PIGB (112415030).
8. (GlcN)1 (Ino(acyl)-P)1 (Man)3 (EtN)1 (P)1 <=> (GlcN)1 (Ino(acyl)-P)1 (Man)3 (EtN)2 (P)2. Phosphatidylethanolamine + G00149 <=> 1,2-Diacyl-sn-glycerol + G13044 (R08107, EC 2.7.-.-). Catalysed by GPI ethanolamine phosphate transferase 2/3 subunit F: PIGF (112405277); GPI ethanolamine phosphate transferase 3 subunit O: PIGO (112411706).
9. (GlcN)1 (Ino(acyl)-P)1 (Man)3 (EtN)2 (P)2 <=> (GlcN)1 (Ino(acyl)-P)1 (Man)3 (EtN)3 (P)3. Phosphatidylethanolamine + G13044 <=> 1,2-Diacyl-sn-glycerol + G13152 (R12702, EC 2.7.-.-). Catalysed by GPI ethanolamine phosphate transferase 2/3 subunit F: PIGF; ethanolamine phosphate transferase 2 subunit G: PIGG (112399700).

Reaction sequence 97
1. L-Glutamine <=> Carbamoyl phosphate. 2 ATP + L-Glutamine + HCO3- + H2O <=> 2 ADP + Orthophosphate + L-Glutamate + Carbamoyl phosphate (R00575, EC 6.3.5.5). Catalysed by carbamoyl-phosphate synthase / aspartate carbamoyltransferase / dihydroorotase: CAD (112412797).
2. Carbamoyl phosphate <=> N-Carbamoyl-L-aspartate. Carbamoyl phosphate + L-Aspartate <=> Orthophosphate + N-Carbamoyl-L-aspartate (R01397, EC 2.1.3.2). Catalysed by carbamoyl-phosphate synthase / aspartate carbamoyltransferase / dihydroorotase: CAD.
3. N-Carbamoyl-L-aspartate <=> (S)-Dihydroorotate. (S)-Dihydroorotate + H2O <=> N-Carbamoyl-L-aspartate (R01993, EC 3.5.2.3). Catalysed by carbamoyl-phosphate synthase / aspartate carbamoyltransferase / dihydroorotase: CAD.
4. (S)-Dihydroorotate <=> Orotate. (S)-Dihydroorotate + Quinone <=> Orotate + Hydroquinone (R01868, EC 1.3.5.2). Catalysed by dihydroorotate dehydrogenase: DHODH (112393508).
5. Orotate + 5-Phospho-alpha-D-ribose 1-diphosphate <=> Orotidine 5'-phosphate. Orotidine 5'-phosphate + Diphosphate <=> Orotate + 5-Phospho-alpha-D-ribose 1-diphosphate (R01870, EC 2.4.2.10). Catalysed by uridine monophosphate synthetase: UMPS (112407277).
6. Orotidine 5'-phosphate <=> UMP. Orotidine 5'-phosphate <=> UMP + CO2 (R00965, EC 4.1.1.23). Catalysed by uridine monophosphate synthetase: UMPS.

Reaction sequence 98 (genes listed for only part of it)
1. Propanoyl-CoA <=> Propenoyl-CoA. Electron-transferring flavoprotein + Propanoyl-CoA <=> Reduced electron-transferring flavoprotein + Propenoyl-CoA (R04432, EC 1.3.8.1). Catalysed by butyryl-CoA dehydrogenase: ACADS. Alternatively: Propanoyl-CoA + Oxygen <=> Propenoyl-CoA + Hydrogen peroxide (R12356, EC 1.3.3.6). Catalysed by acyl-CoA oxidase: ACOX3, ACOX1.
2. Propenoyl-CoA <=> 3-Hydroxypropionyl-CoA. 3-Hydroxypropionyl-CoA <=> Propenoyl-CoA + H2O (R03045, EC 4.2.1.17). Catalysed by enoyl-CoA hydratase: ECHS1; enoyl-CoA hydratase / 3-hydroxyacyl-CoA dehydrogenase / 3,2-trans-enoyl-CoA isomerase: EHHADH; enoyl-CoA hydratase / long-chain 3-hydroxyacyl-CoA dehydrogenase: HADHA.
3. 3-Hydroxypropionyl-CoA <=> 3-Hydroxypropanoate. 3-Hydroxypropanoate + CoA <=> 3-Hydroxypropionyl-CoA + H2O (R03158, EC 3.1.2.4). Catalysed by 3-hydroxyisobutyryl-CoA hydrolase: HIBCH (112392121).
4. 3-Hydroxypropanoate <=> 3-Oxopropanoate. Reaction R01608. No gene is listed for this step.
5. 3-Oxopropanoate <=> Acetyl-CoA. 3-Oxopropanoate + CoA + NAD+ <=> Acetyl-CoA + CO2 + NADH + H+ (R00705, EC 1.2.1.18, 1.2.1.27). Catalysed by malonate-semialdehyde dehydrogenase (acetylating) / methylmalonate-semialdehyde dehydrogenase: ALDH6A1 (112394928). Alternatively: 3-Oxopropanoate + CoA + NADP+ <=> Acetyl-CoA + CO2 + NADPH + H+ (R00706, EC 1.2.1.18). Catalysed by malonate-semialdehyde dehydrogenase (acetylating) / methylmalonate-semialdehyde dehydrogenase: ALDH6A1.

Reaction sequence 99 (genes listed for only part of it)
1. Acetyl-CoA <=> Acetoacetyl-CoA. Reaction R00238 (ACAT2, ACAT1, ACAA2, HADHB, ACAA1), as in step 28 of reaction sequence 2.
2. Acetoacetyl-CoA + Acetyl-CoA <=> (S)-3-Hydroxy-3-methylglutaryl-CoA. (S)-3-Hydroxy-3-methylglutaryl-CoA + CoA <=> Acetyl-CoA + H2O + Acetoacetyl-CoA (R01978, EC 2.3.3.10). Catalysed by hydroxymethylglutaryl-CoA synthase: HMGCS1 (112396599), HMGCS2 (112412999).
3. (S)-3-Hydroxy-3-methylglutaryl-CoA <=> (R)-Mevalonate. (R)-Mevalonate + CoA + 2 NADP+ <=> (S)-3-Hydroxy-3-methylglutaryl-CoA + 2 NADPH + 2 H+ (R02082, EC 1.1.1.34). Catalysed by hydroxymethylglutaryl-CoA reductase (NADPH): HMGCR (112391416).
4. (R)-Mevalonate <=> (R)-5-Phosphomevalonate. ATP + (R)-Mevalonate <=> ADP + (R)-5-Phosphomevalonate (R02245, EC 2.7.1.36). Catalysed by mevalonate kinase: MVK (112397351).
5. (R)-5-Phosphomevalonate <=> (R)-5-Diphosphomevalonate. Reaction R03245. No gene is listed for this step.
6. (R)-5-Diphosphomevalonate <=> Isopentenyl diphosphate. ATP + (R)-5-Diphosphomevalonate <=> ADP + Orthophosphate + Isopentenyl diphosphate + CO2 (R01121, EC 4.1.1.33). Catalysed by diphosphomevalonate decarboxylase: MVD (112393498).
7. Isopentenyl diphosphate <=> Dimethylallyl diphosphate (R01123, EC 5.3.3.2). Catalysed by isopentenyl-diphosphate Delta-isomerase: IDI1 (112398289).

Reaction sequence 100 (genes listed for only part of it)
1. L-Glutamyl-tRNA(Glu) <=> (S)-4-Amino-5-oxopentanoate. Reaction R04109. No gene is listed for this step.
2. (S)-4-Amino-5-oxopentanoate <=> 5-Aminolevulinate. Reaction R02272. No gene is listed for this step.
3. 5-Aminolevulinate <=> Porphobilinogen. Reaction R00036 (ALAD), as in step 2 of reaction sequence 20.
4. Porphobilinogen <=> Hydroxymethylbilane. Reaction R00084 (HMBS), as in step 3 of reaction sequence 20.
5. Hydroxymethylbilane <=> Uroporphyrinogen III. Reaction R03165 (UROS), as in step 4 of reaction sequence 20.
6. Uroporphyrinogen III <=> Coproporphyrinogen III. Reaction R03197 (UROD), as in step 5 of reaction sequence 20.
7. Coproporphyrinogen III <=> Coproporphyrin III. Coproporphyrinogen III + 3 Oxygen <=> Coproporphyrin III + 3 Hydrogen peroxide (R04178, EC 1.3.3.15). Catalysed by protoporphyrinogen/coproporphyrinogen III oxidase: PPOX.
8. Coproporphyrin III <=> Fe-coproporphyrin III. Fe-coproporphyrin III + 2 H+ <=> Coproporphyrin III + Fe2+ (R11329, EC 4.99.1.9). Catalysed by protoporphyrin/coproporphyrin ferrochelatase: FECH.
9. Fe-coproporphyrin III <=> Heme. Reaction R11522. No gene is listed for this step.

Reaction sequence 101 (genes listed for only part of it)
1. [Protein]-L-serine + UDP-N-acetyl-D-galactosamine <=> Tn antigen. UDP-N-acetyl-D-galactosamine + [Protein]-L-serine <=> UDP + Tn antigen (R05907, EC 2.4.1.41). Catalysed by polypeptide N-acetylgalactosaminyltransferase: GALNT14 (112390562), GALNT12 (112392646), GALNT3 (112393589), GALNT13 (112393597), GALNT5 (112393632), GALNT6 (112394059), GALNT11 (112395790), GALNT16 (112396114), GALNT9 (112396234), GALNT15 (112401643), GALNT7 (112403164), GALNTL6 (112403172), 112403185, GALNT4 (112405801), 112405907, GALNT18 (112407704), GALNT10 (112409831), GALNT17 (112412442), GALNT1 (112412455), GALNT2 (112413589).
2. Tn antigen <=> Thomsen-Friedenreich antigen. UDP-D-galactose + Tn antigen <=> UDP + Thomsen-Friedenreich antigen (R05908, EC 2.4.1.122). Catalysed by glycoprotein-N-acetylgalactosamine 3-beta-galactosyltransferase: C1GALT1 (112414535); C1GALT1-specific chaperone 1: C1GALT1C1 (112395072), C1GALT1C1L (112405160).
3. Thomsen-Friedenreich antigen <=> (Gal)1 (GalNAc)1 (GlcNAc)1 (Ser/Thr)1. UDP-N-acetyl-D-glucosamine + Thomsen-Friedenreich antigen <=> UDP + G00025 (R05912, EC 2.4.1.102). Catalysed by beta-1,3-galactosyl-O-glycosyl-glycoprotein beta-1,6-N-acetylglucosaminyltransferase: GCNT1 (112395612); N-acetylglucosaminyltransferase 3, mucin type: GCNT3 (112393180); beta-1,6-N-acetylglucosaminyltransferase 4: GCNT4 (112391403).
4. From the product of step 1: Tn antigen <=> (GalNAc)1 (GlcNAc)1 (Ser/Thr)1. Reaction R05909. No gene is listed for this step.
5. (GalNAc)1 (GlcNAc)1 (Ser/Thr)1 <=> (GalNAc)1 (GlcNAc)2 (Ser/Thr)1. UDP-N-acetyl-D-glucosamine + G00028 <=> UDP + G00029 (R05915, EC 2.4.1.148). Catalysed by N-acetylglucosaminyltransferase 3, mucin type: GCNT3.
6. From the product of step 1: Tn antigen <=> (GalNAc)1 (GlcNAc)1 (Ser/Thr)1. UDP-N-acetyl-D-glucosamine + Tn antigen <=> UDP + G00031 (R05910, EC 2.4.1.102). Catalysed by beta-1,3-galactosyl-O-glycosyl-glycoprotein beta-1,6-N-acetylglucosaminyltransferase: GCNT1.

Reaction sequence 102 (genes listed for only part of it)
1. L-Aspartate <=> Iminoaspartate. L-Aspartate + NAD+ <=> Iminoaspartate + NADH + H+ (R07410, EC 1.4.1.21). Catalysed by aspartate dehydrogenase: ASPDH (112415489). Alternatively: L-Aspartate + NADP+ <=> Iminoaspartate + NADPH + H+ (R07407, EC 1.4.1.21). Catalysed by aspartate dehydrogenase: ASPDH.
2. Iminoaspartate <=> Quinolinate. Reaction R04292. No gene is listed for this step.
3. Quinolinate <=> Nicotinate D-ribonucleotide. Reaction R03348 (QPRT), as in step 7 of reaction sequence 22.
4. Nicotinate D-ribonucleotide <=> Deamino-NAD+. Reaction R03005 (NMNAT2, NMNAT1, NMNAT3), as in step 8 of reaction sequence 22.
5. Deamino-NAD+ <=> NAD+. Reaction R00257 (NADSYN1), as in step 9 of reaction sequence 22.

Reaction sequence 103 (genes listed for only part of it)
1. Xanthine <=> Urate. Reaction R02103 (XDH), as in step 7 of reaction sequence 15. Alternatively: Reaction R02107 (XDH), as in step 7 of reaction sequence 15.
2. Urate <=> 5-Hydroxyisourate. Urate + Oxygen + H2O <=> 5-Hydroxyisourate + Hydrogen peroxide (R02106, EC 1.7.3.3). Catalysed by urate oxidase: 112415079.
3. 5-Hydroxyisourate <=> 5-Hydroxy-2-oxo-4-ureido-2,5-dihydro-1H-imidazole-5-carboxylate. 5-Hydroxyisourate + H2O <=> 5-Hydroxy-2-oxo-4-ureido-2,5-dihydro-1H-imidazole-5-carboxylate (R06601, EC 3.5.2.17). Catalysed by 5-hydroxyisourate hydrolase: 112393336.
4. 5-Hydroxy-2-oxo-4-ureido-2,5-dihydro-1H-imidazole-5-carboxylate <=> (S)-Allantoin. 5-Hydroxy-2-oxo-4-ureido-2,5-dihydro-1H-imidazole-5-carboxylate <=> (S)-Allantoin + CO2 (R06604, EC 4.1.1.97). Catalysed by 2-oxo-4-hydroxy-4-carboxy-5-ureidoimidazoline decarboxylase: URAD (112406703).
5. (S)-Allantoin <=> Allantoate. Reaction R02425. No gene is listed for this step.
6. Allantoate <=> Urea. Reaction R02422. No gene is listed for this step.

Reaction sequence 104 (genes listed for only part of it)
1. Ammonia <=> Carbamoyl phosphate. 2 ATP + Ammonia + CO2 + H2O <=> 2 ADP + Orthophosphate + Carbamoyl phosphate (R00149, EC 6.3.4.16). Catalysed by carbamoyl-phosphate synthase (ammonia): CPS1 (112411855).
2. Carbamoyl phosphate + L-Ornithine <=> L-Citrulline. Reaction R01398. No gene is listed for this step.
3. L-Citrulline + L-Aspartate <=> N-(L-Arginino)succinate. ATP + L-Citrulline + L-Aspartate <=> AMP + Diphosphate + N-(L-Arginino)succinate (R01954, EC 6.3.4.5). Catalysed by argininosuccinate synthase: ASS1 (112411493).
4. N-(L-Arginino)succinate <=> L-Arginine + Fumarate. N-(L-Arginino)succinate <=> Fumarate + L-Arginine (R01086, EC 4.3.2.1). Catalysed by argininosuccinate lyase: ASL (112399204).
5. L-Arginine <=> L-Ornithine + Urea. Reaction R00551 (ARG2, ARG1), as in step 1 of reaction sequence 83.

Reaction sequence 105
1. Octanoyl-[acp] <=> [Lipoyl-carrier protein E2]-N6-octanoyl-L-lysine. Octanoyl-[acp] + Lipoyl-carrier protein E2 <=> [Lipoyl-carrier protein E2]-N6-octanoyl-L-lysine + Acyl-carrier protein (R12427, EC 2.3.1.181). Catalysed by lipoyltransferase 1: LIPT1.
2. [Lipoyl-carrier protein E2]-N6-octanoyl-L-lysine <=> Enzyme N6-(dihydrolipoyl)lysine. [Lipoyl-carrier protein E2]-N6-octanoyl-L-lysine + [Fe-S] cluster scaffold protein carrying a [4Fe-4S]2+ cluster + 2 S-Adenosyl-L-methionine + 2 Reduced [2Fe-2S] ferredoxin + 8 H+ <=> Enzyme N6-(dihydrolipoyl)lysine + [Fe-S] cluster scaffold protein + 2 Hydrogen sulfide + 4 Fe2+ + 2 L-Methionine + 2 5'-Deoxyadenosine + 2 Oxidized [2Fe-2S] ferredoxin (R12423, EC 2.8.1.8). Catalysed by lipoyl synthase: LIAS.
3. From the substrate of step 1: Octanoyl-[acp] <=> [Glycine cleavage system H]-N6-octanoyl-L-lysine. Reaction R12428 (LIPT2), as in step 1 of reaction sequence 80.
4. [Glycine cleavage system H]-N6-octanoyl-L-lysine <=> Dihydrolipoylprotein. Reaction R12424 (LIAS), as in step 2 of reaction sequence 80.

Reaction sequence 106 (genes listed for only part of it)
1. [Protein]-L-serine <=> (Xyl)1 (Ser)1. UDP-D-xylose + [Protein]-L-serine <=> UDP + G00154 (R05925, EC 2.4.2.26). Catalysed by protein xylosyltransferase: XYLT1 (112399283), XYLT2 (112399351).
2. (Xyl)1 (Ser)1 <=> (Gal)1 (Xyl)1 (Ser)1. UDP-D-galactose + G00154 <=> UDP + G00155 (R05926, EC 2.4.1.133). Catalysed by xylosylprotein 4-beta-galactosyltransferase: B4GALT7 (112400075).
3. (Gal)1 (Xyl)1 (Ser)1 <=> (Gal)2 (Xyl)1 (Ser)1. Reaction R05927. No gene is listed for this step.
4. (Gal)2 (Xyl)1 (Ser)1 <=> (Gal)2 (GlcA)1 (Xyl)1 (Ser)1. UDP-D-glucuronate + G00156 <=> UDP + G00157 (R05928, EC 2.4.1.135). Catalysed by galactosylgalactosylxylosylprotein 3-beta-glucuronosyltransferase 3: B3GAT3 (112402064).

Reaction sequence 107 (genes listed for only part of it)
1. Progesterone <=> 11-Deoxycorticosterone. Progesterone + [Reduced NADPH---hemoprotein reductase] + Oxygen <=> 11-Deoxycorticosterone + [Oxidized NADPH---hemoprotein reductase] + H2O (R02213, EC 1.14.14.16). Catalysed by steroid 21-monooxygenase: CYP21A2.
2. 11-Deoxycorticosterone <=> Corticosterone. 11-Deoxycorticosterone + 2 Reduced ferredoxin + Oxygen + 2 H+ <=> Corticosterone + 2 Oxidized ferredoxin + H2O (R03851, EC 1.14.15.4). Catalysed by steroid 11beta-monooxygenase: 112397123.
3. Corticosterone <=> 18-Hydroxycorticosterone. Reaction R03262. No gene is listed for this step.
4. 18-Hydroxycorticosterone <=> Aldosterone. Reaction R03263. No gene is listed for this step.

Reaction sequence 108 (genes listed for only part of it)
1. Phosphatidate <=> CDP-diacylglycerol. CTP + Phosphatidate <=> Diphosphate + CDP-diacylglycerol (R01799, EC 2.7.7.41). Catalysed by phosphatidate cytidylyltransferase: CDS1 (112412504), CDS2 (112412510).
2. CDP-diacylglycerol <=> Phosphatidylserine. Reaction R01800. No gene is listed for this step.
3. Phosphatidylserine <=> Phosphatidylethanolamine. Phosphatidylserine <=> Phosphatidylethanolamine + CO2 (R02055, EC 4.1.1.65). Catalysed by phosphatidylserine decarboxylase: PISD (112415147).

Further reactions
- Obtusifoliol <=> 4alpha-Methyl-5alpha-ergosta-8,14,24(28)-trien-3beta-ol. Obtusifoliol + 3 [Reduced NADPH---hemoprotein reductase] + 3 Oxygen <=> 4alpha-Methyl-5alpha-ergosta-8,14,24(28)-trien-3beta-ol + Formate + 3 [Oxidized NADPH---hemoprotein reductase] + 4 H2O (R05731, EC 1.14.14.154). Catalysed by sterol 14alpha-demethylase: CYP51A1.
- 4alpha-Methyl-5alpha-ergosta-8,14,24(28)-trien-3beta-ol <=> 4alpha-Methylfecosterol. 4alpha-Methyl-5alpha-ergosta-8,14,24(28)-trien-3beta-ol + NADPH + H+ <=> 4alpha-Methylfecosterol + NADP+ (R07483, EC 1.3.1.70). Catalysed by Delta14-sterol reductase: TM7SF2.
- 4alpha-Methylfecosterol <=> 24-Methylenelophenol (R07484, EC 5.3.3.5). Catalysed by cholestenol Delta-isomerase: EBP.
- Delta7-Avenasterol <=> 5-Dehydroavenasterol. Delta7-Avenasterol + 2 Ferrocytochrome b5 + Oxygen + 2 H+ <=> 5-Dehydroavenasterol + 2 Ferricytochrome b5 + 2 H2O (R07486, EC 1.14.19.20). Catalysed by Delta7-sterol 5-desaturase: SC5D.
- 5-Dehydroavenasterol <=> Isofucosterol (R07487, EC 1.3.1.21). Catalysed by 7-dehydrocholesterol reductase: DHCR7.
- Isofucosterol <=> beta-Sitosterol. Isofucosterol + NADPH + H+ <=> beta-Sitosterol + NADP+ (R07488, EC 1.3.1.-). Catalysed by Delta24-sterol reductase: DHCR24.
- Episterol <=> 5-Dehydroepisterol. Episterol + 2 Ferrocytochrome b5 + Oxygen + 2 H+ <=> 5-Dehydroepisterol + 2 Ferricytochrome b5 + 2 H2O (R07491, EC 1.14.19.20). Catalysed by Delta7-sterol 5-desaturase: SC5D.
- 5-Dehydroepisterol <=> 24-Methylenecholesterol (R07492, EC 1.3.1.21). Catalysed by 7-dehydrocholesterol reductase: DHCR7.
- 24-Methylenecholesterol <=> Campesterol. 24-Methylenecholesterol + NADPH + H+ <=> Campesterol + NADP+ (R07493, EC 1.3.1.-). Catalysed by Delta24-sterol reductase: DHCR24.
- (3S)-Citramalyl-CoA <=> Acetyl-CoA + Pyruvate (R00237, EC 4.1.3.25). Catalysed by (S)-citramalyl-CoA lyase: CLYBL (112396383).
- OPC8-CoA <=> trans-2-Enoyl-OPC8-CoA. OPC8-CoA + FAD <=> trans-2-Enoyl-OPC8-CoA + FADH2 (R07888, EC 1.3.3.6). Catalysed by acyl-CoA oxidase: ACOX3, ACOX1.
- 3-Oxo-OPC8-CoA <=> OPC6-CoA. OPC6-CoA + Acetyl-CoA <=> CoA + 3-Oxo-OPC8-CoA (R07891, EC 2.3.1.16). Catalysed by acetyl-CoA acyltransferase 1: ACAA1.
- OPC6-CoA <=> trans-2-Enoyl-OPC6-CoA. OPC6-CoA + FAD <=> trans-2-Enoyl-OPC6-CoA + FADH2 (R07892, EC 1.3.3.6). Catalysed by acyl-CoA oxidase: ACOX3, ACOX1.
- 3-Oxo-OPC6-CoA <=> OPC4-CoA. OPC4-CoA + Acetyl-CoA <=> CoA + 3-Oxo-OPC6-CoA (R07895, EC 2.3.1.16). Catalysed by acetyl-CoA acyltransferase 1: ACAA1.
- OPC4-CoA <=> trans-2-Enoyl-OPC4-CoA. OPC4-CoA + FAD <=> trans-2-Enoyl-OPC4-CoA + FADH2 (R07896, EC 1.3.3.6). Catalysed by acyl-CoA oxidase: ACOX3, ACOX1.
- 3-Oxo-OPC4-CoA <=> (+)-7-Isojasmonic acid CoA. (+)-7-Isojasmonic acid CoA + Acetyl-CoA <=> CoA + 3-Oxo-OPC4-CoA (R07899, EC 2.3.1.16). Catalysed by acetyl-CoA acyltransferase 1: ACAA1.
- Pyruvate <=> Oxaloacetate. ATP + Pyruvate + HCO3- <=> ADP + Orthophosphate + Oxaloacetate (R00344, EC 6.4.1.1). Catalysed by pyruvate carboxylase: PC (112402314).
- Citrate <=> Acetyl-CoA. ATP + Citrate + CoA <=> ADP + Orthophosphate + Acetyl-CoA + Oxaloacetate (R00352, EC 2.3.3.8). Catalysed by ATP citrate (pro-S)-lyase: ACLY (112397898).
- (2S)-Ethylmalonyl-CoA <=> (2R)-Ethylmalonyl-CoA (R09979, EC 5.1.99.1). Catalysed by methylmalonyl-CoA/ethylmalonyl-CoA epimerase: MCEE.
- 2-Oxoglutarate <=> L-Glutamate. L-Glutamate + NADP+ + H2O <=> 2-Oxoglutarate + Ammonia + NADPH + H+ (R00248, EC 1.4.1.3). Catalysed by glutamate dehydrogenase (NAD(P)+): GLUD1 (112390468), 112396832.
- D-Erythrose 4-phosphate + Glycerone phosphate <=> Sedoheptulose 1,7-bisphosphate. Sedoheptulose 1,7-bisphosphate <=> Glycerone phosphate + D-Erythrose 4-phosphate (R01829, EC 4.1.2.13). Catalysed by fructose-bisphosphate aldolase, class I: ALDOB, ALDOC, ALDOA.
- 7,8-Dihydroneopterin 3'-triphosphate <=> 7,8-Dihydroneopterin. 7,8-Dihydroneopterin 3'-triphosphate + 3 H2O <=> 7,8-Dihydroneopterin + 3 Orthophosphate (R04620, EC 3.1.3.1). Catalysed by alkaline phosphatase: ALPI (112396725), ALPL (112414426).
- Dihydropteroate <=> Dihydrofolate. ATP + Dihydropteroate + L-Glutamate <=> ADP + Orthophosphate + Dihydrofolate (R02237, EC 6.3.2.17). Catalysed by folylpolyglutamate synthase: FPGS (112411524).
- 3-Methyl-2-oxobutanoic acid <=> L-Valine. L-Valine + 2-Oxoglutarate <=> 3-Methyl-2-oxobutanoic acid + L-Glutamate (R01214, EC 2.6.1.42). Catalysed by branched-chain amino acid aminotransferase: BCAT1, BCAT2.
- (S)-3-Methyl-2-oxopentanoic acid <=> L-Isoleucine. L-Isoleucine + 2-Oxoglutarate <=> (S)-3-Methyl-2-oxopentanoic acid + L-Glutamate (R02199, EC 2.6.1.42). Catalysed by branched-chain amino acid aminotransferase: BCAT1, BCAT2.
- D-Glycerate <=> 2-Phospho-D-glycerate. D-Glycerate + ATP <=> 2-Phospho-D-glycerate + ADP (R08572, EC 2.7.1.165). Catalysed by glycerate 2-kinase: GLYCTK (112400600).
- alpha-D-Glucose 6-phosphate <=> beta-D-Glucose 6-phosphate (R02739, EC 5.3.1.9). Catalysed by glucose-6-phosphate isomerase: GPI.
- L-Glutamate <=> L-Glutamyl-tRNA(Glu). tRNA(Glu) + L-Glutamate + ATP <=> L-Glutamyl-tRNA(Glu) + Diphosphate + AMP (R05578, EC 6.1.1.17). Catalysed by glutamyl-tRNA synthetase: EARS2 (112399449); bifunctional glutamyl/prolyl-tRNA synthetase: EPRS1 (112403132).
- Malonyl-[acp] methyl ester <=> 3-Ketoglutaryl-[acp] methyl ester. Malonyl-[acp] methyl ester + Malonyl-[acyl-carrier protein] <=> 3-Ketoglutaryl-[acp] methyl ester + CO2 + Acyl-carrier protein (R10115, EC 2.3.1.179). Catalysed by 3-oxoacyl-[acyl-carrier-protein] synthase II: OXSM.
- Glutaryl-[acp] methyl ester <=> 3-Ketopimeloyl-[acp] methyl ester. Glutaryl-[acp] methyl ester + Malonyl-[acyl-carrier protein] <=> 3-Ketopimeloyl-[acp] methyl ester + CO2 + Acyl-carrier protein (R10119, EC 2.3.1.179). Catalysed by 3-oxoacyl-[acyl-carrier-protein] synthase II: OXSM.
- Uridine <=> alpha-D-Ribose 1-phosphate. Uridine + Orthophosphate <=> Uracil + alpha-D-Ribose 1-phosphate (R01876, EC 2.4.2.3). Catalysed by uridine phosphorylase: UPP2 (112393641), UPP1 (112412700).
- Riboflavin <=> FMN. ATP + Riboflavin <=> ADP + FMN (R00549, EC 2.7.1.26). Catalysed by riboflavin kinase: RFK (112395667).
- FMN <=> FAD. ATP + FMN <=> Diphosphate + FAD (R00161, EC 2.7.7.2). Catalysed by FAD synthetase: FLAD1 (112401799).
- 5-Methoxy-2-methyl-3-(all-trans-polyprenyl)benzene-1,4-diol <=> 3-Demethylubiquinol. 5-Methoxy-2-methyl-3-(all-trans-polyprenyl)benzene-1,4-diol + Reduced acceptor + Oxygen <=> 3-Demethylubiquinol + Acceptor + H2O (R12067, EC 1.14.99.60). Catalysed by 3-demethoxyubiquinol 3-hydroxylase: COQ7.
- L-Cystathionine <=> L-Homocysteine. L-Cystathionine + H2O <=> L-Homocysteine + Ammonia + Pyruvate (R01286, EC 4.4.1.13). Catalysed by kynurenine---oxoglutarate transaminase / cysteine-S-conjugate beta-lyase / glutamine---phenylpyruvate transaminase: KYAT3 (112398859), KYAT1 (112411477).
- L-Homocysteine <=> L-Methionine. 5-Methyltetrahydrofolate + L-Homocysteine <=> Tetrahydrofolate + L-Methionine (R00946, EC 2.1.1.13). Catalysed by 5-methyltetrahydrofolate--homocysteine methyltransferase: MTR (112410743).
- Cob(II)yrinate a,c diamide <=> Adenosyl cobyrinate a,c diamide. 2 ATP + 2 Cob(II)yrinate a,c diamide + [Reduced NADPH---hemoprotein reductase] <=> 2 Triphosphate + 2 Adenosyl cobyrinate a,c diamide + [Oxidized NADPH---hemoprotein reductase] (R12184, EC 2.5.1.17). Catalysed by cob(I)alamin adenosyltransferase: MMAB (112397384).
- 5-Carboxy-2-pentenoyl-CoA <=> (3S)-3-Hydroxyadipyl-CoA. 5-Carboxy-2-pentenoyl-CoA + H2O <=> (3S)-3-Hydroxyadipyl-CoA (R06942, EC 4.2.1.17). Catalysed by enoyl-CoA hydratase: ECHS1; enoyl-CoA hydratase / 3-hydroxyacyl-CoA dehydrogenase / 3,2-trans-enoyl-CoA isomerase: EHHADH; enoyl-CoA hydratase / long-chain 3-hydroxyacyl-CoA dehydrogenase: HADHA.
- (3S)-3-Hydroxyadipyl-CoA <=> 3-Oxoadipyl-CoA. (3S)-3-Hydroxyadipyl-CoA + NAD+ <=> 3-Oxoadipyl-CoA + NADH + H+ (R06941, EC 1.1.1.35). Catalysed by 3-hydroxyacyl-CoA dehydrogenase: HADH; enoyl-CoA hydratase / 3-hydroxyacyl-CoA dehydrogenase / 3,2-trans-enoyl-CoA isomerase: EHHADH.
- D-Fructose 6-phosphate <=> D-Mannose 6-phosphate. D-Mannose 6-phosphate <=> D-Fructose 6-phosphate (R00772, EC 5.3.1.8). Catalysed by mannose-6-phosphate isomerase: MPI (112410937).
- Oxaloacetate <=> L-Aspartate. L-Aspartate + 2-Oxoglutarate <=> Oxaloacetate + L-Glutamate (R00355, EC 2.6.1.1). Catalysed by aspartate aminotransferase, cytoplasmic: GOT1, GOT1L1; aspartate aminotransferase, mitochondrial: GOT2.
- Pyruvate <=> L-Alanine. L-Alanine + 2-Oxoglutarate <=> Pyruvate + L-Glutamate (R00258, EC 2.6.1.2). Catalysed by alanine transaminase: GPT (112397060), GPT2 (112404268).
- L-Glutamate <=> N-Acetyl-L-glutamate. Acetyl-CoA + L-Glutamate <=> CoA + N-Acetyl-L-glutamate (R00259, EC 2.3.1.1). Catalysed by N-acetylglutamate synthase: NAGS (112410481).
- 7,8-Dihydroneopterin 3'-triphosphate <=> 6-Carboxy-5,6,7,8-tetrahydropterin. 7,8-Dihydroneopterin 3'-triphosphate + H2O <=> 6-Carboxy-5,6,7,8-tetrahydropterin + Acetaldehyde + Triphosphate (R09959, EC 4.1.2.50). Catalysed by 6-pyruvoyltetrahydropterin/6-carboxytetrahydropterin synthase: PTS.
- Acetate <=> Acetyl-CoA. ATP + Acetate + CoA <=> AMP + Diphosphate + Acetyl-CoA (R00235, EC 6.2.1.1). Catalysed by acetyl-CoA synthetase: ACSS2 (112398397), ACSS1 (112404639).
- 2-Oxo-3-hydroxy-4-phosphobutanoate <=> O-Phospho-4-hydroxy-L-threonine. O-Phospho-4-hydroxy-L-threonine + 2-Oxoglutarate <=> 2-Oxo-3-hydroxy-4-phosphobutanoate + L-Glutamate (R05085, EC 2.6.1.52). Catalysed by phosphoserine aminotransferase: 112395668.
- Pyridoxine phosphate <=> Pyridoxal phosphate. Pyridoxine phosphate + Oxygen <=> Hydrogen peroxide + Pyridoxal phosphate (R00278, EC 1.4.3.5). Catalysed by pyridoxamine 5'-phosphate oxidase: PNPO (112400092).
- Thiamin monophosphate <=> Thiamine. Thiamin monophosphate + H2O <=> Thiamine + Orthophosphate (R02135, EC 3.1.3.1, 3.1.3.2). Catalysed by alkaline phosphatase: ALPI, ALPL; low molecular weight phosphotyrosine protein phosphatase: ACP1 (112407591).
- Thiamine <=> Thiamin diphosphate. ATP + Thiamine <=> AMP + Thiamin diphosphate (R00619, EC 2.7.6.2). Catalysed by thiamine pyrophosphokinase: TPK1 (112408450).
- L-Tryptophan <=> Tryptamine. L-Tryptophan <=> Tryptamine + CO2 (R00685, EC 4.1.1.105, 4.1.1.28). Catalysed by aromatic-L-amino-acid/L-tryptophan decarboxylase: DDC.
- 2-trans,6-trans-Farnesal <=> Farnesoic acid. 2-trans,6-trans-Farnesal + NAD+ + H2O <=> Farnesoic acid + NADH + H+ (R08146, EC 1.2.1.3). Catalysed by aldehyde dehydrogenase (NAD+): ALDH1B1, ALDH2, ALDH3A2.
- L-Threonine <=> 2-Oxobutanoate. L-Threonine <=> 2-Oxobutanoate + Ammonia (R00996, EC 4.3.1.19). Catalysed by L-serine/L-threonine ammonia-lyase: SDSL (112397249), SDS (112397327).
- L-Cystathionine <=> L-Cysteine. L-Cystathionine + H2O <=> L-Cysteine + Ammonia + 2-Oxobutanoate (R01001, EC 4.4.1.1). Catalysed by cystathionine gamma-lyase: CTH (112392756).
- L-Tyrosine <=> Tyramine. L-Tyrosine <=> Tyramine + CO2 (R00736, EC 4.1.1.28). Catalysed by aromatic-L-amino-acid/L-tryptophan decarboxylase: DDC.
- Ammonia <=> L-Glutamine. ATP + L-Glutamate + Ammonia <=> ADP + Orthophosphate + L-Glutamine (R00253, EC 6.3.1.2). Catalysed by glutamine synthetase: GLUL (112408981).
- (2R)-3-Sulfolactate <=> 3-Sulfopyruvate. (2R)-3-Sulfolactate + NAD+ <=> 3-Sulfopyruvate + NADH + H+ (R07136, EC 1.1.1.37). Catalysed by malate dehydrogenase: MDH1; malate dehydrogenase: MDH2.
- N-Acetylornithine <=> L-Ornithine. N-Acetylornithine + H2O <=> Acetate + L-Ornithine (R00669, EC 3.5.1.14). Catalysed by aminoacylase: ACY1 (112400560).
- L-Aspartate <=> beta-Alanine. L-Aspartate <=> beta-Alanine + CO2 (R00489, EC 4.1.1.11, 4.1.1.15). Catalysed by glutamate decarboxylase: GAD2, GAD1; sulfinoalanine decarboxylase / aspartate 1-decarboxylase: CSAD (112394082), GADL1 (112398765).
- Acetoacetate <=> (R)-3-Hydroxybutanoate. (R)-3-Hydroxybutanoate + NAD+ <=> Acetoacetate + NADH + H+ (R01361, EC 1.1.1.30). Catalysed by 3-hydroxybutyrate dehydrogenase: BDH1 (112404275).
- Sarcosine <=> Glycine. Sarcosine + H2O + Oxygen <=> Glycine + Formaldehyde + Hydrogen peroxide (R00610, EC 1.5.3.1). Catalysed by sarcosine oxidase / L-pipecolate oxidase: PIPOX (112394489).
- L-Serine <=> Pyruvate. L-Serine <=> Pyruvate + Ammonia (R00220, EC 4.3.1.17, 4.3.1.19). Catalysed by L-serine/L-threonine ammonia-lyase: SDSL, SDS.
- Spermine <=> 3-Aminopropanal. Spermine + Oxygen + H2O <=> Spermidine + 3-Aminopropanal + Hydrogen peroxide (R09076, EC 1.5.3.16). Catalysed by spermine oxidase: SMOX (112398575).
- 3-Aminopropanal <=> beta-Alanine. 3-Aminopropanal + NAD+ + H2O <=> beta-Alanine + NADH + H+ (R00904, EC 1.2.1.3, 1.2.1.5). Catalysed by aldehyde dehydrogenase (NAD+): ALDH1B1, ALDH2, ALDH3A2; aldehyde dehydrogenase (NAD(P)+): 112402439, ALDH3B2 (112402442), ALDH3A1 (112405017); aldehyde dehydrogenase family 9 member A1: ALDH9A1; aldehyde dehydrogenase family 7 member A1: ALDH7A1.
- Caffeine <=> 1,7-Dimethylxanthine. Caffeine + NADPH + Oxygen + H+ <=> 1,7-Dimethylxanthine + NADP+ + Formaldehyde + H2O (R07939, EC 1.14.14.1). Catalysed by cytochrome P450 family 1 subfamily A2: 112410949.
- dTDP-glucose <=> dTDP-4-oxo-6-deoxy-D-glucose. dTDP-glucose <=> dTDP-4-oxo-6-deoxy-D-glucose + H2O (R06513, EC 4.2.1.46). Catalysed by dTDP-glucose 4,6-dehydratase: TGDS (112406481).
- N-Acetyl-alpha-D-galactosamine 1-phosphate <=> UDP-N-acetyl-D-galactosamine. UTP + N-Acetyl-alpha-D-galactosamine 1-phosphate <=> Diphosphate + UDP-N-acetyl-D-galactosamine (R10183, EC 2.7.7.83). Catalysed by UDP-N-acetylglucosamine/UDP-N-acetylgalactosamine diphosphorylase: UHMK1, UAP1L1.
- Glycerone <=> Glycerone phosphate. ATP + Glycerone <=> ADP + Glycerone phosphate (R01011, EC 2.7.1.29). Catalysed by triose/dihydroxyacetone kinase / FAD-AMP lyase (cyclizing): TKFC (112402093).
- L-Arginine <=> Agmatine. L-Arginine <=> Agmatine + CO2 (R00566, EC 4.1.1.19). Catalysed by arginine decarboxylase: AZIN2 (112413340).
- (S)-Malate <=> Pyruvate + CO2. (S)-Malate + NADP+ <=> Pyruvate + CO2 + NADPH + H+ (R00216, EC 1.1.1.40). Catalysed by malate dehydrogenase (oxaloacetate-decarboxylating)(NADP+): ME1 (112407967), ME3 (112412122).
- Sulfate <=> Adenylyl sulfate. ATP + Sulfate <=> Diphosphate + Adenylyl sulfate (R00529, EC 2.7.7.4). Catalysed by 3'-phosphoadenosine 5'-phosphosulfate synthase: PAPSS2 (112399569), 112404053.
- Adenylyl sulfate <=> 3'-Phosphoadenylyl sulfate. ATP + Adenylyl sulfate <=> ADP + 3'-Phosphoadenylyl sulfate (R00509, EC 2.7.1.25). Catalysed by 3'-phosphoadenosine 5'-phosphosulfate synthase: PAPSS2, 112404053.
- 2,5-Dioxopentanoate <=> 2-Oxoglutarate. 2,5-Dioxopentanoate + NADP+ + H2O <=> 2-Oxoglutarate + NADPH + H+ (R00264, EC 1.2.1.3). Catalysed by aldehyde dehydrogenase (NAD+): ALDH1B1, ALDH2, ALDH3A2.
- Phenylpyruvate <=> L-Phenylalanine. L-Phenylalanine + 2-Oxoglutarate <=> Phenylpyruvate + L-Glutamate (R00694, EC 2.6.1.1, 2.6.1.5). Catalysed by tyrosine aminotransferase: TAT; aspartate aminotransferase, cytoplasmic: GOT1, GOT1L1; aspartate aminotransferase, mitochondrial: GOT2.
- alpha-D-Glucose 6-phosphate <=> D-Glucose 1-phosphate. D-Glucose 1-phosphate <=> alpha-D-Glucose 6-phosphate (R00959, EC 5.4.2.2). Catalysed by phosphoglucomutase: PGM1; phosphoglucomutase / phosphopentomutase: PGM2 (112390636).
- L-Glutamate 5-semialdehyde <=> L-Glutamate. L-Glutamate 5-semialdehyde + NADP+ + H2O <=> L-Glutamate + NADPH + H+ (R13148, EC 1.2.1.88). Catalysed by 1-pyrroline-5-carboxylate dehydrogenase: ALDH4A1 (112402684).
- D-Mannose 6-phosphate <=> 3-Deoxy-D-glycero-D-galacto-non-2-ulopyranosonate 9-phosphate. Phosphoenolpyruvate + D-Mannose 6-phosphate + H2O <=> 3-Deoxy-D-glycero-D-galacto-non-2-ulopyranosonate 9-phosphate + Orthophosphate (R11439, EC 2.5.1.132). Catalysed by sialic acid synthase: NANS.
- 3-Deoxy-D-glycero-D-galacto-non-2-ulopyranosonate <=> CMP-3-deoxy-D-glycero-D-galacto-non-2-ulopyranosonate. CTP + 3-Deoxy-D-glycero-D-galacto-non-2-ulopyranosonate <=> Diphosphate + CMP-3-deoxy-D-glycero-D-galacto-non-2-ulopyranosonate (R11441, EC 2.7.7.92). Catalysed by N-acylneuraminate/3-deoxy-D-glycero-D-galacto-nononate cytidylyltransferase: CMAS.
- UDP-glucuronate <=> UDP-D-xylose. UDP-glucuronate <=> UDP-D-xylose + CO2 (R01384, EC 4.1.1.35). Catalysed by UDP-glucuronate decarboxylase: UXS1 (112408378).
- myo-Inositol <=> D-Glucuronate. myo-Inositol + Oxygen <=> D-Glucuronate + H2O (R01184, EC 1.13.99.1). Catalysed by inositol oxygenase: MIOX (112394676).

The pathway described above: Metabolic pathways - Neophocaena asiaeorientalis asiaeorientalis (Yangtze finless porpoise)
KEGG pathway nasi01100
